AGORA2 Staphylococcus aureus subsp aureus 118: Naphthalene degradation
Organism: Staphylococcus aureus subsp aureus 118
3 reactions and 1 gene.

1. salicylate,NADH:oxygen oxidoreductase, EC 1.14.13.1
   4-Hydroxymethylsalicylate + 2 H+ + NADH + O2 → 4-Hydroxymethylcatechol + CO2 + H2O + NAD+  (cytosol)
   Genes: OOI_RS0106410
   MetaNetX MNXR74932

2. salicylate,NADH:oxygen oxidoreductase, EC 1.14.13.1
   2 H+ + m-Cresotic acid + NADH + O2 → 4-Methylcatechol + CO2 + H2O + NAD+  (cytosol)
   Genes: OOI_RS0106410
   MetaNetX MNXR60327

3. salicylate,NADH:oxygen oxidoreductase, EC 1.14.13.1
   3-Methylsalicylate + 2 H+ + NADH + O2 → 3-Methylcatechol + CO2 + H2O + NAD+  (cytosol)
   Genes: OOI_RS0106410
   MetaNetX MNXR60320